MetaCyc:nitrogen remobilization from senescing leaves in an organism or community that the file does not name
Subsystem of Model Exported from COBRA Toolbox (emilpaulitz/PCM), a genome-scale metabolic model of an organism or community that the file does not name. It holds 6 reactions and 4 genes.

reaction | equation | compartment | EC | gene rule | PMID
R00021_EXP_1: L-glutamate:ferredoxin oxidoreductase (transaminating) | alpha-Ketoglutarate, 2-Oxoglutarate + Glutamine + 2 H+, proton + 2 Reduced ferredoxin => 2 Glutamate + 2 Oxidized ferredoxin | chloroplast | 1.4.7.1 | ATShahdara_2G39290 | -
R00021_EXP_2: L-glutamate:ferredoxin oxidoreductase (transaminating) | alpha-Ketoglutarate, 2-Oxoglutarate + Glutamine + 2 H+, proton + 2 Reduced ferredoxin => 2 Glutamate + 2 Oxidized ferredoxin | chloroplast | 1.4.7.1 | ATShahdara_5G12990 | -
R00021_EXP_3: L-glutamate:ferredoxin oxidoreductase (transaminating) | alpha-Ketoglutarate, 2-Oxoglutarate + Glutamine + 2 H+, proton + 2 Reduced ferredoxin => 2 Glutamate + 2 Oxidized ferredoxin | chloroplast | 1.4.7.1 | ATShahdara_5G52290 | -
R00351: acetyl-CoA:oxaloacetate C-acetyltransferase (thioester-hydrolysing) | H2O, water + [FA0705] CoA 2:0 [Acetyl coenzyme A] + Oxaloacetate => H+, proton + Citrate + Coenzyme A | chloroplast | 2.3.3.1, 2.3.3.3, 2.3.3.5, 2.3.3.16 | - | -
R01325: citrate hydro-lyase (cis-aconitate-forming) | Citrate => H2O, water + cis-Aconitate | chloroplast | 4.2.1.3 | ATShahdara_2G13440 | -
R01325_REV: citrate hydro-lyase (cis-aconitate-forming) (reversible) | H2O, water + cis-Aconitate => Citrate | chloroplast | 4.2.1.3 | ATShahdara_2G13440 | -